Metabolic pathways - Escherichia coli O150:H5 SE15 (commensal) (part 6 of 10)
KEGG pathway ese01100
Organism: Escherichia coli O150:H5 SE15 (commensal) (Prokaryotes > Bacteria > Enterobacteria > Escherichia)
Derived from the reference map by orthology, which does not show that the pathway is active here.

Reductive citrate cycle (Arnon-Buchanan cycle) (module M00173, partly present)
Step 10: Isocitrate <=> cis-Aconitate. Reaction R01900 (ECSF_0697, ECSF_1258, ECSF_0131), as in step 2 of module M00009.
Step 11: cis-Aconitate <=> Citrate. Reaction R01325 (ECSF_0697, ECSF_1258, ECSF_0131), as in step 2 of module M00009.
Step 12: Citrate <=> (3S)-Citryl-CoA. Reaction R01322. No gene is listed for this step.
Step 13: (3S)-Citryl-CoA <=> Oxaloacetate + Acetyl-CoA. Reaction R00354. No gene is listed for this step.

Methionine salvage pathway (module M00034, partly present)
Step 1: L-Methionine <=> S-Adenosyl-L-methionine. Orthophosphate + Diphosphate + S-Adenosyl-L-methionine <=> ATP + L-Methionine + H2O (R00177, EC 2.5.1.6). Catalysed by S-adenosylmethionine synthetase: ECSF_2740.
Step 2: S-Adenosyl-L-methionine <=> S-Adenosylmethioninamine. Reaction R00178 (ECSF_0133), as in step 3 of module M00133.
Step 3: S-Adenosylmethioninamine <=> 5'-Methylthioadenosine. Reaction R01920 (ECSF_0134), as in step 4 of module M00133.
Step 4: 5'-Methylthioadenosine <=> 5-Methylthio-D-ribose. 5'-Methylthioadenosine + H2O <=> Adenine + 5-Methylthio-D-ribose (R01401, EC 3.2.2.9). Catalysed by adenosylhomocysteine nucleosidase: ECSF_0176.
Step 5: 5-Methylthio-D-ribose <=> S-Methyl-5-thio-D-ribose 1-phosphate. ATP + 5-Methylthio-D-ribose <=> ADP + S-Methyl-5-thio-D-ribose 1-phosphate (R04143, EC 2.7.1.100). Catalysed by 5-methylthioribose kinase: ECSF_4223.
  Alternative to steps 4-5: 5'-Methylthioadenosine <=> S-Methyl-5-thio-D-ribose 1-phosphate. 5'-Methylthioadenosine + Orthophosphate <=> Adenine + S-Methyl-5-thio-D-ribose 1-phosphate (R01402, EC 2.4.2.28). Catalysed by purine-nucleoside/S-methyl-5'-thioadenosine phosphorylase / adenosine deaminase: ECSF_2431.
Step 6: S-Methyl-5-thio-D-ribose 1-phosphate <=> S-Methyl-5-thio-D-ribulose 1-phosphate (R04420, EC 5.3.1.23). Catalysed by methylthioribose-1-phosphate isomerase: ECSF_4224.
Step 7: S-Methyl-5-thio-D-ribulose 1-phosphate <=> 2,3-Diketo-5-methylthiopentyl-1-phosphate. Reaction R07392. No gene is listed for this step.
Step 8: 2,3-Diketo-5-methylthiopentyl-1-phosphate <=> 2-Hydroxy-3-keto-5-methylthiopentenyl-1-phosphate. Reaction R07393. No gene is listed for this step.
Step 9: 2-Hydroxy-3-keto-5-methylthiopentenyl-1-phosphate <=> 1,2-Dihydroxy-5-(methylthio)pent-1-en-3-one. Reaction R07394. No gene is listed for this step.
Step 10: 1,2-Dihydroxy-5-(methylthio)pent-1-en-3-one <=> 4-Methylthio-2-oxobutanoic acid. Reaction R07364. No gene is listed for this step.
Step 11: 4-Methylthio-2-oxobutanoic acid <=> L-Methionine. 4-Methylthio-2-oxobutanoic acid + L-Glutamate <=> L-Methionine + 2-Oxoglutarate (R07396, EC 2.6.1.57). Catalysed by aromatic-amino-acid transaminase: ECSF_3915.

Cobalamin biosynthesis, cobyrinate a,c-diamide => cobalamin (module M00122, partly present)
Step 1: Cob(II)yrinate a,c diamide <=> Adenosyl cobyrinate a,c diamide. 2 ATP + 2 Cob(II)yrinate a,c diamide + [Reduced NADPH---hemoprotein reductase] <=> 2 Triphosphate + 2 Adenosyl cobyrinate a,c diamide + [Oxidized NADPH---hemoprotein reductase] (R12184, EC 2.5.1.17). Catalysed by cob(I)alamin adenosyltransferase: ECSF_1250.
Step 2: Adenosyl cobyrinate a,c diamide <=> Adenosyl cobyrinate hexaamide. Reaction R05225. No gene is listed for this step.
Step 3: Adenosyl cobyrinate hexaamide <=> Adenosyl cobinamide. Reaction R07302. No gene is listed for this step.
Step 4: Adenosyl cobinamide <=> Adenosyl cobinamide phosphate. Adenosyl cobinamide + ATP <=> Adenosyl cobinamide phosphate + ADP (R05221, EC 2.7.1.156). Catalysed by adenosylcobinamide kinase / adenosylcobinamide-phosphate guanylyltransferase: ECSF_1851. Alternatively: Adenosyl cobinamide + GTP <=> Adenosyl cobinamide phosphate + GDP (R06558, EC 2.7.1.156). Catalysed by adenosylcobinamide kinase / adenosylcobinamide-phosphate guanylyltransferase: ECSF_1851.
Step 5: Adenosyl cobinamide phosphate <=> Adenosine-GDP-cobinamide. Adenosyl cobinamide phosphate + GTP <=> Adenosine-GDP-cobinamide + Diphosphate (R05222, EC 2.7.7.62). Catalysed by adenosylcobinamide kinase / adenosylcobinamide-phosphate guanylyltransferase: ECSF_1851.
Step 6: New starting compound: Dimethylbenzimidazole <=> N1-(5-Phospho-alpha-D-ribosyl)-5,6-dimethylbenzimidazole. Nicotinate D-ribonucleotide + Dimethylbenzimidazole <=> Nicotinate + N1-(5-Phospho-alpha-D-ribosyl)-5,6-dimethylbenzimidazole + H+ (R04148, EC 2.4.2.21). Catalysed by nicotinate-nucleotide--dimethylbenzimidazole phosphoribosyltransferase: ECSF_1849.
Step 7: N1-(5-Phospho-alpha-D-ribosyl)-5,6-dimethylbenzimidazole <=> alpha-Ribazole. N1-(5-Phospho-alpha-D-ribosyl)-5,6-dimethylbenzimidazole + H2O <=> alpha-Ribazole + Orthophosphate (R04594, EC 3.1.3.73). Catalysed by alpha-ribazole phosphatase: ECSF_0578.
Step 8: Adenosine-GDP-cobinamide + alpha-Ribazole <=> Cobamide coenzyme. Cobamide coenzyme + GMP <=> Adenosine-GDP-cobinamide + alpha-Ribazole (R05223, EC 2.7.8.26). Catalysed by adenosylcobinamide-GDP ribazoletransferase: ECSF_1850.

Pyrimidine degradation, uracil => beta-alanine, thymine => 3-aminoisobutanoate (module M00046, partly present)
Step 1: Uracil <=> 5,6-Dihydrouracil. 5,6-Dihydrouracil + NAD+ <=> Uracil + NADH + H+ (R00977, EC 1.3.1.1). Catalysed by dihydropyrimidine dehydrogenase (NAD+) subunit PreT: ECSF_2028; dihydropyrimidine dehydrogenase (NAD+) subunit PreA: ECSF_2029.
Step 2: 5,6-Dihydrouracil <=> 3-Ureidopropionate. 5,6-Dihydrouracil + H2O <=> 3-Ureidopropionate (R02269, EC 3.5.2.2). Catalysed by dihydropyrimidinase: ECSF_2669.
Step 3: 3-Ureidopropionate <=> beta-Alanine. Reaction R00905. No gene is listed for this step.
Step 4: New starting compound: Thymine <=> (R)-5,6-Dihydrothymine. (R)-5,6-Dihydrothymine + NAD+ <=> Thymine + NADH + H+ (R11026, EC 1.3.1.1). Catalysed by dihydropyrimidine dehydrogenase (NAD+) subunit PreT: ECSF_2028; dihydropyrimidine dehydrogenase (NAD+) subunit PreA: ECSF_2029.
Step 5: (R)-5,6-Dihydrothymine <=> (R)-3-Ureidoisobutyrate. (R)-5,6-Dihydrothymine + H2O <=> (R)-3-Ureidoisobutyrate (R03055, EC 3.5.2.2). Catalysed by dihydropyrimidinase: ECSF_2669.
Step 6: (R)-3-Ureidoisobutyrate <=> (R)-3-Amino-2-methylpropanoate. Reaction R04666. No gene is listed for this step.

C1-unit interconversion, prokaryotes (module M00140, partly present)
Step 1: Tetrahydrofolate <=> 5,10-Methylenetetrahydrofolate. 5,10-Methylenetetrahydrofolate + Glycine + H2O <=> Tetrahydrofolate + L-Serine (R00945, EC 2.1.2.1). Catalysed by glycine hydroxymethyltransferase: ECSF_2389.
Step 2: 5,10-Methylenetetrahydrofolate <=> 5,10-Methenyltetrahydrofolate. 5,10-Methylenetetrahydrofolate + NADP+ <=> 5,10-Methenyltetrahydrofolate + NADPH (R01220, EC 1.5.1.5). Catalysed by methylenetetrahydrofolate dehydrogenase (NADP+) / methenyltetrahydrofolate cyclohydrolase: ECSF_0492.
Step 3: 5,10-Methenyltetrahydrofolate <=> 10-Formyltetrahydrofolate. 5,10-Methenyltetrahydrofolate + H2O <=> 10-Formyltetrahydrofolate + H+ (R01655, EC 3.5.4.9). Catalysed by methylenetetrahydrofolate dehydrogenase (NADP+) / methenyltetrahydrofolate cyclohydrolase: ECSF_0492.
Step 4: 10-Formyltetrahydrofolate <=> Tetrahydrofolate. Reaction R00943. No gene is listed for this step.

Isoleucine biosynthesis, pyruvate => 2-oxobutanoate (module M00535, partly present)
Step 1: Pyruvate <=> (R)-2-Methylmalate. Reaction R07399. No gene is listed for this step.
Step 2: (R)-2-Methylmalate <=> 2-Methylmaleate. (R)-2-Methylmalate <=> 2-Methylmaleate + H2O (R03896, EC 4.2.1.35). Catalysed by 3-isopropylmalate/(R)-2-methylmalate dehydratase large subunit: ECSF_0082; 3-isopropylmalate/(R)-2-methylmalate dehydratase small subunit: ECSF_0081.
Step 3: 2-Methylmaleate <=> D-erythro-3-Methylmalate. 2-Methylmaleate + H2O <=> D-erythro-3-Methylmalate (R03898, EC 4.2.1.35). Catalysed by 3-isopropylmalate/(R)-2-methylmalate dehydratase large subunit: ECSF_0082; 3-isopropylmalate/(R)-2-methylmalate dehydratase small subunit: ECSF_0081.
Step 4: D-erythro-3-Methylmalate <=> 2-Oxobutanoate. 2-Oxobutanoate + CO2 + NADH + H+ <=> D-erythro-3-Methylmalate + NAD+ (R00994, EC 1.1.1.85). Catalysed by 3-isopropylmalate dehydrogenase: ECSF_0083.

Cysteine biosynthesis, methionine => cysteine (module M00609, partly present)
Step 1: L-Methionine <=> S-Adenosyl-L-methionine. Reaction R00177 (ECSF_2740), as in step 1 of module M00034.
Step 2: S-Adenosyl-L-methionine <=> S-Adenosyl-L-homocysteine. Reaction R10404. No gene is listed for this step.
Step 3: S-Adenosyl-L-homocysteine <=> S-Ribosyl-L-homocysteine. S-Adenosyl-L-homocysteine + H2O <=> S-Ribosyl-L-homocysteine + Adenine (R00194, EC 3.2.2.9). Catalysed by adenosylhomocysteine nucleosidase: ECSF_0176.
Step 4: S-Ribosyl-L-homocysteine <=> L-Homocysteine. S-Ribosyl-L-homocysteine <=> (S)-4,5-Dihydroxypentane-2,3-dione + L-Homocysteine (R01291, EC 4.4.1.21). Catalysed by S-ribosylhomocysteine lyase: ECSF_2485.
Step 5: L-Homocysteine <=> L-Cystathionine. Reaction R10305. No gene is listed for this step.
Step 6: L-Cystathionine <=> L-Cysteine. Reaction R01001. No gene is listed for this step.

GDP-DDmanHep biosynthesis, sedoheptulose-7P => GDP-DDmanHep (module M01028, partly present)
Step 1: Sedoheptulose 7-phosphate <=> D-glycero-alpha-D-manno-Heptose 7-phosphate (R09769, EC 5.3.1.28). Catalysed by D-sedoheptulose 7-phosphate isomerase: ECSF_0229.
Step 2: D-glycero-alpha-D-manno-Heptose 7-phosphate <=> D-glycero-alpha-D-manno-Heptose 1,7-bisphosphate. Reaction R09770. No gene is listed for this step.
Step 3: D-glycero-alpha-D-manno-Heptose 1,7-bisphosphate <=> D-glycero-alpha-D-manno-Heptose 1-phosphate. D-glycero-alpha-D-manno-Heptose 1,7-bisphosphate + H2O <=> D-glycero-alpha-D-manno-Heptose 1-phosphate + Orthophosphate (R09771, EC 3.1.3.83). Catalysed by D-glycero-D-manno-heptose 1,7-bisphosphate phosphatase: ECSF_0216.
Step 4: D-glycero-alpha-D-manno-Heptose 1-phosphate <=> GDP-D-glycero-alpha-D-manno-heptose. Reaction R09772. No gene is listed for this step.

Further reactions
  3-Hydroxypropionyl-CoA <=> Propenoyl-CoA. 3-Hydroxypropionyl-CoA <=> Propenoyl-CoA + H2O (R03045, EC 4.2.1.17). Catalysed by 3-hydroxyacyl-CoA dehydrogenase / enoyl-CoA hydratase / 3-hydroxybutyryl-CoA epimerase: ECSF_2217; 3-hydroxyacyl-CoA dehydrogenase / enoyl-CoA hydratase / 3-hydroxybutyryl-CoA epimerase / enoyl-CoA isomerase: ECSF_3703.
  Propenoyl-CoA <=> Propanoyl-CoA. Propanoyl-CoA + NADP+ <=> Propenoyl-CoA + NADPH + H+ (R00919, EC 1.3.1.-). Catalysed by acrylyl-CoA reductase (NADPH): ECSF_3077.
  (R)-Methylmalonyl-CoA <=> Succinyl-CoA (R00833, EC 5.4.99.2). Catalysed by methylmalonyl-CoA mutase: ECSF_2710.
  3-Oxo-OPC8-CoA <=> OPC6-CoA. OPC6-CoA + Acetyl-CoA <=> CoA + 3-Oxo-OPC8-CoA (R07891, EC 2.3.1.16). Catalysed by acetyl-CoA acyltransferase: ECSF_2218, ECSF_3702.
  3-Oxo-OPC6-CoA <=> OPC4-CoA. OPC4-CoA + Acetyl-CoA <=> CoA + 3-Oxo-OPC6-CoA (R07895, EC 2.3.1.16). Catalysed by acetyl-CoA acyltransferase: ECSF_2218, ECSF_3702.
  3-Oxo-OPC4-CoA <=> (+)-7-Isojasmonic acid CoA. (+)-7-Isojasmonic acid CoA + Acetyl-CoA <=> CoA + 3-Oxo-OPC4-CoA (R07899, EC 2.3.1.16). Catalysed by acetyl-CoA acyltransferase: ECSF_2218, ECSF_3702.
  2-Oxoglutarate <=> L-Glutamate. L-Glutamate + NADP+ + H2O <=> 2-Oxoglutarate + Ammonia + NADPH + H+ (R00248, EC 1.4.1.13, 1.4.1.4). Catalysed by glutamate dehydrogenase (NADP+): ECSF_1622; glutamate synthase (NADPH) large chain: ECSF_3044; glutamate synthase (NADPH) small chain: ECSF_3045.
  trans-Anhydromevalonate 5-phosphate <=> Isopentenyl phosphate. trans-Anhydromevalonate 5-phosphate <=> Isopentenyl phosphate + CO2 (R12895, EC 4.1.1.126). Catalysed by flavin prenyltransferase: ECSF_2187.
  L-Lysine <=> D-Lysine (R00460, EC 5.1.1.10). Catalysed by amino-acid racemase: ECSF_2655.
  2-Oxoadipate <=> (R)-2-Hydroxyglutarate. 2-Oxoadipate + Oxygen <=> (R)-2-Hydroxyglutarate + CO2 (R13011, EC 1.13.11.93). Catalysed by 2-oxoadipate dioxygenase/decarboxylase: ECSF_1350.
  (R)-2-Hydroxyglutarate <=> 2-Oxoglutarate (R13036, EC 1.1.-.-). Catalysed by (R)-2-hydroxyglutarate dehydrogenase: ECSF_1547.
  Hydroxypyruvate <=> D-Glycerate. D-Glycerate + NAD+ <=> Hydroxypyruvate + NADH + H+ (R01388, EC 1.1.1.81). Catalysed by glyoxylate/hydroxypyruvate/2-ketogluconate reductase: ECSF_3388; glyoxylate/hydroxypyruvate reductase: ECSF_0932.
  D-Glycerate <=> 2-Phospho-D-glycerate. D-Glycerate + ATP <=> 2-Phospho-D-glycerate + ADP (R08572, EC 2.7.1.165). Catalysed by glycerate 2-kinase: ECSF_0476, ECSF_2960.
  2-Phosphoglycolate <=> Glycolate. 2-Phosphoglycolate + H2O <=> Glycolate + Orthophosphate (R01334, EC 3.1.3.18). Catalysed by phosphoglycolate phosphatase: ECSF_3206.
  Glycolate + Oxygen <=> Glyoxylate + Hydrogen peroxide (R00475, EC 1.1.3.15). Catalysed by glycolate dehydrogenase FAD-linked subunit: ECSF_2803; glycolate dehydrogenase FAD-binding subunit: ECSF_2802; glycolate dehydrogenase iron-sulfur subunit: ECSF_2801.
  Hydroxypyruvate <=> D-Glycerate. D-Glycerate + NADP+ <=> Hydroxypyruvate + NADPH + H+ (R01392, EC 1.1.1.79, 1.1.1.81). Catalysed by glyoxylate/hydroxypyruvate/2-ketogluconate reductase: ECSF_3388; glyoxylate/hydroxypyruvate reductase: ECSF_0932.
  Uridine <=> alpha-D-Ribose 1-phosphate. Uridine + Orthophosphate <=> Uracil + alpha-D-Ribose 1-phosphate (R01876, EC 2.4.2.2, 2.4.2.3). Catalysed by uridine phosphorylase: ECSF_3683; purine/pyrimidine-nucleoside phosphorylase: ECSF_0352.
  D-Ribulose 1-phosphate <=> Glycerone phosphate. D-Ribulose 1-phosphate <=> Glycerone phosphate + Glycolaldehyde (R12696, EC 4.1.2.17). Catalysed by L-fuculose-phosphate aldolase: ECSF_2591, ECSF_4225.
  beta-D-Glucuronoside <=> D-Glucuronate. H2O + beta-D-Glucuronoside <=> D-Glucuronate + Alcohol (R01478, EC 3.2.1.31). Catalysed by beta-glucuronidase: ECSF_1478.
  Xylitol <=> D-Xylulose. Xylitol + NAD+ <=> D-Xylulose + NADH + H+ (R01896, EC 1.1.1.14). Catalysed by L-iditol 2-dehydrogenase: ECSF_1635.
  D-Xylulose <=> D-Xylulose 5-phosphate. ATP + D-Xylulose <=> ADP + D-Xylulose 5-phosphate (R01639, EC 2.7.1.17). Catalysed by xylulokinase: ECSF_3399.
  (GlcA)2 (GlcNAc)1 (S)1 <=> (GlcA)1 (GlcNAc)1 (S)1. G13040 + H2O <=> G09660 + D-Glucuronate (R07818, EC 3.2.1.31). Catalysed by beta-glucuronidase: ECSF_1478.
  5-Carboxy-2-pentenoyl-CoA <=> (3S)-3-Hydroxyadipyl-CoA. 5-Carboxy-2-pentenoyl-CoA + H2O <=> (3S)-3-Hydroxyadipyl-CoA (R06942, EC 4.2.1.17). Catalysed by 3-hydroxyacyl-CoA dehydrogenase / enoyl-CoA hydratase / 3-hydroxybutyryl-CoA epimerase: ECSF_2217; 3-hydroxyacyl-CoA dehydrogenase / enoyl-CoA hydratase / 3-hydroxybutyryl-CoA epimerase / enoyl-CoA isomerase: ECSF_3703.
  (3S)-3-Hydroxyadipyl-CoA <=> 3-Oxoadipyl-CoA. (3S)-3-Hydroxyadipyl-CoA + NAD+ <=> 3-Oxoadipyl-CoA + NADH + H+ (R06941, EC 1.1.1.35). Catalysed by 3-hydroxyacyl-CoA dehydrogenase / enoyl-CoA hydratase / 3-hydroxybutyryl-CoA epimerase: ECSF_2217; 3-hydroxyacyl-CoA dehydrogenase / enoyl-CoA hydratase / 3-hydroxybutyryl-CoA epimerase / enoyl-CoA isomerase: ECSF_3703.
  3-Oxoadipyl-CoA <=> Succinyl-CoA. Succinyl-CoA + Acetyl-CoA <=> CoA + 3-Oxoadipyl-CoA (R00829, EC 2.3.1.16). Catalysed by acetyl-CoA acyltransferase: ECSF_2218, ECSF_3702.
  3,4-Dihydroxy-L-phenylalanine <=> 4,5-seco-Dopa. 3,4-Dihydroxy-L-phenylalanine + Oxygen <=> 4,5-seco-Dopa (R08836, EC 1.13.11.-). Catalysed by 4,5-DOPA dioxygenase extradiol: ECSF_2883.
  Coproporphyrin III <=> Fe-coproporphyrin III. Fe-coproporphyrin III + 2 H+ <=> Coproporphyrin III + Fe2+ (R11329, EC 4.99.1.9). Catalysed by protoporphyrin/coproporphyrin ferrochelatase: ECSF_0435.
  L-Leucine <=> 4-Methyl-2-oxopentanoate. L-Leucine + 2-Oxoglutarate <=> 4-Methyl-2-oxopentanoate + L-Glutamate (R01090, EC 2.6.1.42). Catalysed by branched-chain amino acid aminotransferase: ECSF_3611.
  Oxaloacetate <=> L-Aspartate. L-Aspartate + 2-Oxoglutarate <=> Oxaloacetate + L-Glutamate (R00355, EC 2.6.1.1). Catalysed by aspartate aminotransferase: ECSF_0849.
  Pyruvate <=> L-Alanine. L-Alanine + 2-Oxoglutarate <=> Pyruvate + L-Glutamate (R00258, EC 2.6.1.2). Catalysed by alanine-synthesizing transaminase: ECSF_2167.
  N-Acetyl-L-citrulline <=> L-Citrulline. N-Acetyl-L-citrulline + H2O <=> Acetate + L-Citrulline (R09107, EC 3.5.1.16). Catalysed by acetylornithine deacetylase: ECSF_3818.
  Anthraniloyl-CoA <=> 2-Methylquinolin-4-ol. Anthraniloyl-CoA + 2 Malonyl-CoA <=> 2-Methylquinolin-4-ol + 3 CO2 + 3 CoA (R12049, EC 2.3.1.-). Catalysed by acyl carrier protein: ECSF_0993, ECSF_2808.
  Indoleglycerol phosphate <=> Indole. Indoleglycerol phosphate <=> Indole + D-Glyceraldehyde 3-phosphate (R02340, EC 4.2.1.20). Catalysed by tryptophan synthase alpha chain: ECSF_1238; tryptophan synthase beta chain: ECSF_1239.
  Acetate <=> Acetyl-CoA. ATP + Acetate + CoA <=> AMP + Diphosphate + Acetyl-CoA (R00235, EC 6.2.1.1). Catalysed by acetyl-CoA synthetase: ECSF_3942.
  CO2 <=> Formate. CO2 + Hydrogen <=> Formate (R12754, EC 1.17.98.5). Catalysed by formate dehydrogenase (hydrogenase) / hydrogen-dependent carbon dioxide reductase: ECSF_3958, ECSF_3959.
  5,10-Methylenetetrahydrofolate <=> 5-Methyltetrahydrofolate. 5-Methyltetrahydrofolate + NAD+ <=> 5,10-Methylenetetrahydrofolate + NADH + H+ (R07168, EC 1.5.1.54). Catalysed by methylenetetrahydrofolate reductase (NADH): ECSF_3803.
  Thiamin monophosphate <=> Thiamine. Thiamin monophosphate + H2O <=> Thiamine + Orthophosphate (R02135, EC 3.1.3.1, 3.1.3.100). Catalysed by alkaline phosphatase: ECSF_0344; ribosome biogenesis GTPase / thiamine phosphate phosphatase: ECSF_4050.
  5-Hydroxyisourate <=> 5-Hydroxy-2-oxo-4-ureido-2,5-dihydro-1H-imidazole-5-carboxylate. 5-Hydroxyisourate + H2O <=> 5-Hydroxy-2-oxo-4-ureido-2,5-dihydro-1H-imidazole-5-carboxylate (R06601, EC 3.5.2.17). Catalysed by 5-hydroxyisourate hydrolase: ECSF_1819.
  (S)-Allantoin <=> Allantoate. (S)-Allantoin + H2O <=> Allantoate (R02425, EC 3.5.2.5). Catalysed by allantoinase: ECSF_0474.
  L-Threonine <=> 2-Oxobutanoate. L-Threonine <=> 2-Oxobutanoate + Ammonia (R00996, EC 4.3.1.19). Catalysed by threonine dehydratase: ECSF_2957, ECSF_3613.
  7,8-Dihydroneopterin 3'-triphosphate <=> 6-Pyruvoyltetrahydropterin. 7,8-Dihydroneopterin 3'-triphosphate <=> 6-Pyruvoyltetrahydropterin + Triphosphate (R04286, EC 4.2.3.12). Catalysed by 6-pyruvoyltetrahydropterin/6-carboxytetrahydropterin synthase: ECSF_2554.
  N-Acetyl-D-mannosamine <=> N-Acetyl-D-mannosamine 6-phosphate. ATP + N-Acetyl-D-mannosamine <=> ADP + N-Acetyl-D-mannosamine 6-phosphate (R02705, EC 2.7.1.60). Catalysed by N-acylmannosamine kinase: ECSF_3047.
  Ammonia <=> L-Glutamine. ATP + L-Glutamate + Ammonia <=> ADP + Orthophosphate + L-Glutamine (R00253, EC 6.3.1.2). Catalysed by glutamine synthetase: ECSF_3723.
  (2R)-3-Sulfolactate <=> 3-Sulfopyruvate. (2R)-3-Sulfolactate + NAD+ <=> 3-Sulfopyruvate + NADH + H+ (R07136, EC 1.1.1.37). Catalysed by malate dehydrogenase: ECSF_3060.
  O-Phospho-L-homoserine <=> L-Threonine. O-Phospho-L-homoserine + H2O <=> L-Threonine + Orthophosphate (R01466, EC 4.2.3.1). Catalysed by threonine synthase: ECSF_0004.
  Palmitoyl-CoA <=> 3-Dehydrosphinganine. Palmitoyl-CoA + L-Serine <=> 3-Dehydrosphinganine + CoA + CO2 (R01281, EC 2.3.1.50). Catalysed by serine palmitoyltransferase: ECSF_2809.
  Reduced FMN <=> FMN. Reduced FMN + NAD+ <=> FMN + NADH + H+ (R05705, EC 1.5.1.41). Catalysed by NAD(P)H-flavin reductase: ECSF_3701.
  1-Dephospho-KDO2-lipid A <=> 1-PEtN-KDO2-lipid A. Phosphatidylethanolamine + 1-Dephospho-KDO2-lipid A <=> Diacylglycerol + 1-PEtN-KDO2-lipid A (R12202, EC 2.7.8.43). Catalysed by lipid A ethanolaminephosphotransferase: ECSF_3994.
  L-Serine <=> Pyruvate. L-Serine <=> Pyruvate + Ammonia (R00220, EC 4.3.1.17, 4.3.1.19). Catalysed by L-serine dehydratase: ECSF_1670, ECSF_2588, ECSF_2952; threonine dehydratase: ECSF_2957, ECSF_3613.
  8-Amino-7-(carboxyamino)nonanoate <=> Dethiobiotin. 8-Amino-7-(carboxyamino)nonanoate + ATP <=> Dethiobiotin + ADP + Orthophosphate (R12934, EC 6.3.3.3). Catalysed by dethiobiotin synthetase: ECSF_0704, ECSF_1453.
  Decaprenol phosphate + UDP-N-acetyl-D-glucosamine <=> GlcNAc-pyrophosphoryldecaprenol. UDP-N-acetyl-D-glucosamine + Decaprenol phosphate <=> UMP + GlcNAc-pyrophosphoryldecaprenol (R12075, EC 2.7.8.35). Catalysed by UDP-GlcNAc:undecaprenyl-phosphate/decaprenyl-phosphate GlcNAc-1-phosphate transferase: ECSF_3624.
  S-Adenosyl-L-methionine <=> S-Adenosyl-L-homocysteine. S-Adenosyl-L-methionine + DNA cytosine <=> S-Adenosyl-L-homocysteine + 5-Methylcytosine in DNA (R04858, EC 2.1.1.37). Catalysed by DNA (cytosine-5)-methyltransferase 1: ECSF_1812, ECSF_4165, ECSF_4217.
  1D-myo-Inositol 3-phosphate <=> myo-Inositol. 1D-myo-Inositol 3-phosphate + H2O <=> myo-Inositol + Orthophosphate (R01187, EC 3.1.3.25). Catalysed by myo-inositol-1(or 4)-monophosphatase: ECSF_2377.
  D-arabino-Hex-3-ulose 6-phosphate <=> D-Fructose 6-phosphate (R05339, EC 5.3.1.27). Catalysed by 6-phospho-3-hexuloisomerase: ECSF_3670.
  6-Phospho-D-gluconate <=> 2-Dehydro-3-deoxy-6-phospho-D-gluconate. 6-Phospho-D-gluconate <=> 2-Dehydro-3-deoxy-6-phospho-D-gluconate + H2O (R02036, EC 4.2.1.12). Catalysed by phosphogluconate dehydratase: ECSF_1709.
  (S)-Malate <=> Pyruvate + CO2. (S)-Malate + NADP+ <=> Pyruvate + CO2 + NADPH + H+ (R00216, EC 1.1.1.40). Catalysed by malate dehydrogenase (oxaloacetate-decarboxylating)(NADP+): ECSF_2315.
  sn-Glycerol 3-phosphate <=> 1-Acyl-sn-glycerol 3-phosphate. sn-Glycerol 3-phosphate + Acyl-CoA <=> 1-Acyl-sn-glycerol 3-phosphate + CoA (R00851, EC 2.3.1.15). Catalysed by glycerol-3-phosphate O-acyltransferase: ECSF_3897.
  1-Acyl-sn-glycerol 3-phosphate <=> Phosphatidate. Phosphatidate + CoA <=> 1-Acyl-sn-glycerol 3-phosphate + Acyl-CoA (R02241, EC 2.3.1.51). Catalysed by 1-acyl-sn-glycerol-3-phosphate acyltransferase: ECSF_2853.
  (S)-1-Pyrroline-5-carboxylate <=> L-Proline. L-Proline + NAD+ <=> (S)-1-Pyrroline-5-carboxylate + NADH + H+ (R01248, EC 1.5.1.2). Catalysed by pyrroline-5-carboxylate reductase: ECSF_0347.
  1,6-Anhydro-N-acetyl-beta-muramate <=> N-Acetylmuramic acid 6-phosphate. ATP + 1,6-Anhydro-N-acetyl-beta-muramate + H2O <=> ADP + N-Acetylmuramic acid 6-phosphate (R12755, EC 2.7.1.170). Catalysed by anhydro-N-acetylmuramic acid kinase: ECSF_1503.
  Prephenate <=> L-Arogenate. Oxaloacetate + L-Arogenate <=> L-Aspartate + Prephenate (R01731, EC 2.6.1.57). Catalysed by aromatic-amino-acid transaminase: ECSF_3915.
  alpha-D-Glucose 6-phosphate <=> D-Glucose 1-phosphate. D-Glucose 1-phosphate <=> alpha-D-Glucose 6-phosphate (R00959, EC 5.4.2.2). Catalysed by phosphoglucomutase: ECSF_0626.
  Pectin <=> Pectate. Pectin + n H2O <=> n Methanol + Pectate (R02362, EC 3.1.1.11). Catalysed by pectinesterase: ECSF_0698.
  L-Ornithine <=> D-Ornithine (R00672, EC 5.1.1.10). Catalysed by amino-acid racemase: ECSF_2655.
  L-Arogenate <=> L-Phenylalanine. L-Arogenate <=> L-Phenylalanine + H2O + CO2 (R00691, EC 4.2.1.51). Catalysed by chorismate mutase / prephenate dehydratase: ECSF_2435.
  N-Acetyl-D-glucosamine <=> N-Acetyl-D-glucosamine 6-phosphate. ATP + N-Acetyl-D-glucosamine <=> ADP + N-Acetyl-D-glucosamine 6-phosphate (R01201, EC 2.7.1.59). Catalysed by N-acetylglucosamine kinase: ECSF_1019.
  L-Ornithine <=> Putrescine. L-Ornithine <=> Putrescine + CO2 (R00670, EC 4.1.1.17). Catalysed by ornithine decarboxylase: ECSF_0628, ECSF_2767.
  UDP-alpha-D-galactose <=> UDP-alpha-D-galactofuranose (R00505, EC 5.4.99.9). Catalysed by UDP-galactopyranose mutase: ECSF_1925.
  Hexadecanoic acid <=> Palmitoyl-CoA. ATP + Hexadecanoic acid + CoA <=> AMP + Palmitoyl-CoA + Diphosphate (R01280, EC 6.2.1.3). Catalysed by long-chain-fatty-acid---CoA ligase: ECSF_1661.
  Ubiquinone + NADH + H+ => Ubiquinol + NAD+. Ubiquinone + NADH + H+ + 4 H+ <=> Ubiquinol + NAD+ + 4 H+ (R11945, EC 7.1.1.2). Catalysed by NADH-quinone oxidoreductase subunit A: ECSF_2165; NADH-quinone oxidoreductase subunit B: ECSF_2164; NADH-quinone oxidoreductase subunit E: ECSF_2162; NADH-quinone oxidoreductase subunit F: ECSF_2161; NADH-quinone oxidoreductase subunit G: ECSF_2160; NADH-quinone oxidoreductase subunit H: ECSF_2159; NADH-quinone oxidoreductase subunit I: ECSF_2158; NADH-quinone oxidoreductase subunit J: ECSF_2157; NADH-quinone oxidoreductase subunit K: ECSF_2156; NADH-quinone oxidoreductase subunit L: ECSF_2155; NADH-quinone oxidoreductase subunit M: ECSF_2154; NADH-quinone oxidoreductase subunit N: ECSF_2153; NADH-quinone oxidoreductase subunit C/D: ECSF_2163.
  D-Ribose 5-phosphate <=> 5-Phospho-alpha-D-ribose 1-diphosphate. ATP + D-Ribose 5-phosphate <=> AMP + 5-Phospho-alpha-D-ribose 1-diphosphate (R01049, EC 2.7.6.1). Catalysed by ribose-phosphate pyrophosphokinase: ECSF_1183.
  2-Oxoadipate <=> Glutaryl-CoA. 2-Oxoadipate + CoA + NAD+ <=> Glutaryl-CoA + CO2 + NADH + H+ (R01933, EC 1.2.1.-). Catalysed by dihydrolipoyl dehydrogenase: ECSF_0129, ECSF_3918; 2-oxoglutarate dehydrogenase E2 component (dihydrolipoamide succinyltransferase): ECSF_0659, ECSF_3917.
  Malonyl-[acyl-carrier protein] + Hexadecanoyl-[acp] <=> 3-Oxostearoyl-[acp]. Hexadecanoyl-[acp] + Malonyl-[acyl-carrier protein] <=> 3-Oxostearoyl-[acp] + Acyl-carrier protein + CO2 (R07762, EC 2.3.1.179, 2.3.1.41). Catalysed by 3-oxoacyl-[acyl-carrier-protein] synthase I: ECSF_2200; 3-oxoacyl-[acyl-carrier-protein] synthase II: ECSF_0994.
  3-Oxostearoyl-[acp] <=> (3R)-3-Hydroxyoctadecanoyl-[acyl-carrier protein]. 3-Oxostearoyl-[acp] + NADPH + H+ <=> (3R)-3-Hydroxyoctadecanoyl-[acyl-carrier protein] + NADP+ (R07763, EC 1.1.1.100). Catalysed by 3-oxoacyl-[acyl-carrier protein] reductase: ECSF_0992.
  (3R)-3-Hydroxyoctadecanoyl-[acyl-carrier protein] <=> (2E)-Octadecenoyl-[acp]. (3R)-3-Hydroxyoctadecanoyl-[acyl-carrier protein] <=> (2E)-Octadecenoyl-[acp] + H2O (R07764, EC 2.3.1.-, 4.2.1.-). Catalysed by 3-hydroxyacyl-[acyl-carrier-protein] dehydratase: ECSF_0195.
  (2E)-Octadecenoyl-[acp] <=> Octadecanoyl-[acyl-carrier protein]. (2E)-Octadecenoyl-[acp] + NADH + H+ <=> Octadecanoyl-[acyl-carrier protein] + NAD+ (R07765, EC 1.3.1.9). Catalysed by enoyl-[acyl-carrier protein] reductase I: ECSF_1272.
  Octanoic acid <=> [Lipoyl-carrier protein E2]-N6-octanoyl-L-lysine. ATP + Octanoic acid + Lipoyl-carrier protein E2 <=> [Lipoyl-carrier protein E2]-N6-octanoyl-L-lysine + AMP + Diphosphate (R12429, EC 6.3.1.20). Catalysed by lipoate---protein ligase: ECSF_4319.
  Retinol <=> Retinal. Retinol + NAD+ <=> Retinal + NADH + H+ (R02124, EC 1.1.1.1). Catalysed by S-(hydroxymethyl)glutathione dehydrogenase / alcohol dehydrogenase: ECSF_0327; alcohol dehydrogenase, propanol-preferring: ECSF_1393.
  CoA <=> Acyl-carrier protein. CoA + Apo-[acyl-carrier protein] <=> Adenosine 3',5'-bisphosphate + Acyl-carrier protein (R01625, EC 2.7.8.7, 2.7.8.-). Catalysed by holo-[acyl-carrier protein] synthase: ECSF_2402; enterobactin synthetase component D / holo-[acyl-carrier protein] synthase: ECSF_0523; 4'-phosphopantetheinyl transferase: ECSF_3294.
  Acyl-carrier protein <=> Pantetheine 4'-phosphate. Acyl-carrier protein + H2O <=> Pantetheine 4'-phosphate + Apo-[acyl-carrier protein] (R01623, EC 3.1.4.14). Catalysed by acyl carrier protein phosphodiesterase: ECSF_0364.
  Pantetheine 4'-phosphate <=> Dephospho-CoA. Dephospho-CoA + H2O <=> Pantetheine 4'-phosphate + AMP (R03036, EC 3.6.1.9). Catalysed by nucleoside triphosphate diphosphatase: ECSF_2574.
  Butanoyl-CoA <=> Acetoacetyl-CoA. Butanoyl-CoA + Acetoacetate <=> Butanoic acid + Acetoacetyl-CoA (R01365, EC 2.8.3.9). Catalysed by acetate CoA/acetoacetate CoA-transferase alpha subunit: ECSF_2103; acetate CoA/acetoacetate CoA-transferase beta subunit: ECSF_2104.
  Acetoacetyl-CoA <=> Acetoacetate. Acetoacetyl-CoA + Acetate <=> Acetoacetate + Acetyl-CoA (R01359, EC 2.8.3.8). Catalysed by acetate CoA/acetoacetate CoA-transferase alpha subunit: ECSF_2103; acetate CoA/acetoacetate CoA-transferase beta subunit: ECSF_2104; acetate CoA-transferase: ECSF_1554.
  (S)-3-Hydroxybutanoyl-CoA <=> (R)-3-Hydroxybutanoyl-CoA (R03276, EC 5.1.2.3). Catalysed by 3-hydroxyacyl-CoA dehydrogenase / enoyl-CoA hydratase / 3-hydroxybutyryl-CoA epimerase: ECSF_2217; 3-hydroxyacyl-CoA dehydrogenase / enoyl-CoA hydratase / 3-hydroxybutyryl-CoA epimerase / enoyl-CoA isomerase: ECSF_3703.
